One subsystem of AGORA2 Klebsiella pneumoniae subsp pneumoniae WGLW1, a genome-scale metabolic model of Klebsiella pneumoniae subsp pneumoniae WGLW1, version 2.01: 19 reactions and 19 genes.
Reactions are grouped by the subsystem they have in other AGORA2 strains.

- Glyceraldehyde 3-phosphate + H+ + Pyruvate -> CO2 + 1-deoxy-D-xylulose 5-phosphate in the cytoplasm. 1-deoxy-D-xylulose 5-phosphate synthase (EC 4.1.3.37), encoded by HMPREF1305_RS05880 or WP_004144655.1. MetaNetX MNXR55306.
- 1-deoxy-D-xylulose 5-phosphate + H+ + NADPH <-> 2-C-methyl-D-erythritol 4-phosphate + NADP+ in the cytoplasm. 1-deoxy-D-xylulose reductoisomerase, reversible (EC 1.1.1.267), encoded by HMPREF1305_RS04985 or WP_004177361.1. MetaNetX MNXR1818.
- 2-C-methyl-D-erythritol 4-phosphate + CTP + H+ -> 4-(cytidine 5-diphospho)-2-C-methyl-D-erythritol + Diphosphate in the cytoplasm. 2-C-methyl-D-erythritol 4-phosphate cytidylyltransferase (EC 2.7.7.60), encoded by WP_004174645.1 or HMPREF1305_RS20185. MetaNetX MNXR69431.
- 4-(cytidine 5-diphospho)-2-C-methyl-D-erythritol + ATP -> 2-phospho-4-(cytidine 5-diphospho)-2-C-methyl-D-erythritol + ADP + H+ in the cytoplasm. 4-(cytidine 5-diphospho)-2-C-methyl-D-erythritol kinase (EC 2.7.1.148), encoded by HMPREF1305_RS15360. MetaNetX MNXR1102.
- 2-phospho-4-(cytidine 5-diphospho)-2-C-methyl-D-erythritol -> 2-C-methyl-D-erythritol 2,4-cyclodiphosphate + CMP in the cytoplasm. 2-C-methyl-D-erythritol 2,4-cyclodiphosphate synthase (EC 4.6.1.12), encoded by HMPREF1305_RS20180 or WP_004174646.1. MetaNetX MNXR3474.
- 2-C-methyl-D-erythritol 2,4-cyclodiphosphate + NADH -> 1-hydroxy-2-methyl-2-(E)-butenyl 4-diphosphate + H2O + NAD+ in the cytoplasm. 2C-methyl-D-erythritol 2,4 cyclodiphosphate dehydratase (EC 1.17.7.1), encoded by HMPREF1305_RS18875. MetaNetX MNXR55700.
- 1-hydroxy-2-methyl-2-(E)-butenyl 4-diphosphate + H+ + NADH -> Dimethylallyl diphosphate + H2O + NAD+ in the cytoplasm. 1-hydroxy-2-methyl-2-(E)-butenyl 4-diphosphate reductase (dmpp) (EC 1.17.1.2), encoded by HMPREF1305_RS04225 or WP_002887979.1. MetaNetX MNXR68731.
- Aspulvinone E + 2 Dimethylallyl diphosphate <-> Aspulvinone H + 2 Diphosphate in the cytoplasm. Dimethylallyl-diphosphate:aspulvinone-E dimethylallyltransferase, encoded by HMPREF1305_RS02060.
- 1-hydroxy-2-methyl-2-(E)-butenyl 4-diphosphate + H+ + NADPH <-> Dimethylallyl diphosphate + H2O + NADP+ in the cytoplasm. 4-hydroxy-3-methylbut-2-enyl diphosphate reductase (NADP), reversible (EC 1.17.1.2), encoded by WP_002887979.1 or HMPREF1305_RS04225. MetaNetX MNXR71767.
- Dimethylallyl diphosphate + Leachianone G <-> Diphosphate + Sophoraflavanone G in the cytoplasm. dimethylallyl-diphosphate:leachianone-G 2-dimethylallyltransferase, encoded by HMPREF1305_RS02745.
- Dimethylallyl diphosphate + Naringenin <-> Flavaprenin + Diphosphate in the cytoplasm. dimethylallyl-diphosphate:naringenin 8-dimethylallyltransferase, encoded by HMPREF1305_RS01115 or WP_004178000.1.
- 1-hydroxy-2-methyl-2-(E)-butenyl 4-diphosphate + H+ + NADH -> H2O + Isopentenyl diphosphate + NAD+ in the cytoplasm. 1-hydroxy-2-methyl-2-(E)-butenyl 4-diphosphate reductase (ipdp) (EC 1.17.1.2), encoded by WP_002887979.1 or HMPREF1305_RS04225. MetaNetX MNXR55660.
- 2-trans,6-trans,10-trans-geranylgeranyl diphosphate(3-) + Isopentenyl diphosphate -> all-trans-Pentaprenyl diphosphate + Diphosphate in the cytoplasm. geranylgeranyltranstransferase (EC 2.5.1.81), encoded by HMPREF1305_RS22880 or WP_004144907.1. MetaNetX MNXR71442.
- Isopentenyl diphosphate + all-trans-Pentaprenyl diphosphate -> all-trans-Hexaprenyl diphosphate + Diphosphate in the cytoplasm. trans-pentaprenyltranstransferase (EC 2.5.1.90), encoded by WP_004144907.1 or HMPREF1305_RS22880. MetaNetX MNXR74519.
- all-trans-Hexaprenyl diphosphate + Isopentenyl diphosphate -> all-trans-Heptaprenyl diphosphate + Diphosphate in the cytoplasm. trans-hexaprenyltranstransferase (EC 2.5.1.30), encoded by HMPREF1305_RS22880 or WP_004144907.1. MetaNetX MNXR69238.
- all-trans-Heptaprenyl diphosphate + Isopentenyl diphosphate -> all-trans-Octaprenyl diphosphate + Diphosphate in the cytoplasm. all-trans-Heptaprenyltransferase (EC 2.5.1.90), encoded by HMPREF1305_RS22880 or WP_004144907.1. MetaNetX MNXR74518.
- 1-hydroxy-2-methyl-2-(E)-butenyl 4-diphosphate + H+ + NADPH -> H2O + Isopentenyl diphosphate + NADP+ in the cytoplasm. isopentenyl-diphosphateNAD(P)+ oxidoreductase (EC 1.17.1.2), encoded by WP_002887979.1 or HMPREF1305_RS04225. MetaNetX MNXR57060.
- H2O + O2 + Prenyl-L-cysteine -> L-cysteine + Hydrogen peroxide + Prenal in the cytoplasm. S-prenyl-L-cysteine:oxygen oxidoreductase, encoded by WP_004177674.1.
- 4-hydroxybenzoate + all-trans-Nonaprenyl diphosphate; solanesyl diphosphate <-> Nonaprenyl-4-hydroxybenzoate + Diphosphate in the cytoplasm. solanesyl-diphosphate:4-hydroxybenzoate nonaprenyltransferase, encoded by HMPREF1305_RS02060.

Subsystem: Terpenoid backbone biosynthesis